Cardiolipin Biosynthesis CL(a-13:0/i-12:0/i-13:0/a-13:0)[rac] (SMP0375608)

Organism: Homo sapiens
Category: Metabolite Pathway / Metabolic

Summary
Cardiolipin (CL) is an important component of the inner mitochondrial membrane where it constitutes about 20% of the total lipid composition. It is essential for the optimal function of numerous enzymes that are involved in mitochondrial energy metabolism (Wikipedia). Cardiolipin biosynthesis occurs mainly in the mitochondria, but there also exists an alternative synthesis route for CDP-diacylglycerol that takes place in the endoplasmic reticulum. This second route may supplement this pathway. All membrane-localized enzymes are coloured dark green in the image. First, dihydroxyacetone phosphate (or glycerone phosphate) from glycolysis is used by the cytosolic enzyme glycerol-3-phosphate dehydrogenase [NAD(+)] to synthesize sn-glycerol 3-phosphate. Second, the mitochondrial outer membrane enzyme glycerol-3-phosphate acyltransferase esterifies an acyl-group to the sn-1 position of sn-glycerol 3-phosphate to form 1-acyl-sn-glycerol 3-phosphate (lysophosphatidic acid or LPA). Third, the enzyme 1-acyl-sn-glycerol-3-phosphate acyltransferase converts LPA into phosphatidic acid (PA or 1,2-diacyl-sn-glycerol 3-phosphate) by esterifying an acyl-group to the sn-2 position of the glycerol backbone. PA is then transferred to the inner mitochondrial membrane to continue cardiolipin synthesis. Fourth, magnesium-dependent phosphatidate cytidylyltransferase catalyzes the conversion of PA into CDP-diacylglycerol. Fifth, CDP-diacylglycerol--glycerol-3-phosphate 3-phosphatidyltransferase synthesizes phosphatidylglycerophosphate (PGP). Sixth, phosphatidylglycerophosphatase and protein-tyrosine phosphatase dephosphorylates PGP to form phosphatidylglycerol (PG). Last, cardiolipin synthase catalyzes the synthesis of cardiolipin by transferring a phosphatidyl group from a second CDP-diacylglycerol to PG. It requires a divalent metal cation cofactor.

Reactions among these elements
1. Dihydroxyacetone phosphate + NADH => Glycerol 3-phosphate + NAD; catalysed by Glycerol-3-phosphate dehydrogenase [NAD(+)], cytoplasmic (GPD1)
2. Anteisotridecanoyl-CoA + Glycerol 3-phosphate => Coenzyme A + LysoPA(a-13:0/0:0); catalysed by Glycerol-3-phosphate acyltransferase (GPAM)
3. LysoPA(a-13:0/0:0) + Isododecanoyl-CoA => PA(a-13:0/i-12:0) + Coenzyme A; catalysed by 1-Acyl-sn-glycerol-3-phosphate acyltransferase epsilon (AGPAT5)
4. Cytidine triphosphate + PA(a-13:0/i-12:0) => Pyrophosphate + CDP-DG(a-13:0/i-12:0); catalysed by Phosphatidate cytidylyltransferase 2 (CDS2)
5. CDP-DG(a-13:0/i-12:0) + Glycerol 3-phosphate => PGP(a-13:0/i-12:0) + Cytidine monophosphate; catalysed by CDP-diacylglycerol--glycerol-3-phosphate 3-phosphatidyltransferase, mitochondrial (PGS1)

Proteins
Glycerol-3-phosphate dehydrogenase [NAD(+)], cytoplasmic (GPD1, P21695); 1-Acyl-sn-glycerol-3-phosphate acyltransferase epsilon (AGPAT5, Q9NUQ2); Phosphatidate cytidylyltransferase 2 (CDS2, O95674); CDP-diacylglycerol--glycerol-3-phosphate 3-phosphatidyltransferase, mitochondrial (PGS1, Q32NB8); Phosphatidylglycerophosphatase and protein-tyrosine phosphatase 1 (PTPMT1, Q8WUK0); Cardiolipin synthase (CRLS1, Q9UJA2); Glycerol-3-phosphate acyltransferase

Genes in the diagram
GPAM

Metabolites
Anteisotridecanoyl-CoA; CDP-DG(a-13:0/i-12:0); CDP-DG(i-13:0/a-13:0); Coenzyme A; Cytidine monophosphate; Cytidine triphosphate; Dihydroxyacetone phosphate; Glycerol 3-phosphate; Hydrogen Ion; Isododecanoyl-CoA; LysoPA(a-13:0/0:0); NAD; NADH; PA(a-13:0/i-12:0); PG(16:0/16:0); PGP(a-13:0/i-12:0); Phosphate; Pyrophosphate; Water

References
PMID 16678169, PMID 21173190, PMID 22409430, PMID 18238778, PMID 16460752, PMID 24549054, PMID 7772607, PMID 14702039, PMID 17974005